Phenylalanine, tyrosine and tryptophan biosynthesis in Saccharomyces cerevisiae S288C
Subsystem of Model Exported from COBRA Toolbox (hongzhonglu/yeast_GEM_multi_omics_analysis), a genome-scale metabolic model of Saccharomyces cerevisiae S288C. It holds 18 reactions and 13 genes.

1. 2-deoxy-D-arabino-heptulosonate 7-phosphate synthetase (r_0020)
   D-erythrose 4-phosphate + H2O + phosphoenolpyruvate => 7-phospho-2-dehydro-3-deoxy-D-arabino-heptonic acid + phosphate  (cytoplasm)
   Genes: ARO3 [YDR035W] or ARO4 [YBR249C]

2. 3-deoxy-D-arabino-heptulosonate 7-phosphate synthetase (r_0042)
   D-erythrose 4-phosphate + H2O + phosphoenolpyruvate => 7-phospho-2-dehydro-3-deoxy-D-arabino-heptonic acid + phosphate  (cytoplasm)
   Genes: ARO4 [YBR249C] or ARO3 [YDR035W]

3. 3-dehydroquinate synthase (r_0040)
   7-phospho-2-dehydro-3-deoxy-D-arabino-heptonic acid => 3-dehydroquinate + phosphate  (cytoplasm)
   Genes: ARO1 [YDR127W]

4. 3-dehydroquinate dehydratase (r_0039)
   3-dehydroquinate => 3-dehydroshikimate + H2O  (cytoplasm)
   Genes: ARO1 [YDR127W]

5. shikimate dehydrogenase (r_0996)
   3-dehydroshikimate + H+ + NADPH => NADP(+) + shikimate  (cytoplasm)
   Genes: ARO1 [YDR127W]

6. prephenate dehydrogenase (NADP) (r_0939)
   NADP(+) + prephenate => 3-(4-hydroxyphenyl)pyruvate + CO2 + NADPH  (cytoplasm)
   Genes: TYR1 [YBR166C]

7. shikimate kinase (r_0997)
   ATP + shikimate => 3-phosphoshikimic acid + ADP + H+  (cytoplasm)
   Genes: ARO1 [YDR127W]

8. 3-phosphoshikimate 1-carboxyvinyltransferase (r_0065)
   3-phosphoshikimic acid + phosphoenolpyruvate => 5-O-(1-carboxyvinyl)-3-phosphoshikimic acid + phosphate  (cytoplasm)
   Genes: ARO1 [YDR127W]

9. chorismate synthase (r_0279)
   5-O-(1-carboxyvinyl)-3-phosphoshikimic acid => chorismate + phosphate  (cytoplasm)
   Genes: ARO2 [YGL148W]

10. anthranilate synthase (r_0203)
   chorismate + L-glutamine => anthranilate + H+ + L-glutamate + pyruvate  (cytoplasm)
   Genes: TRP2 [YER090W] and TRP3 [YKL211C]

11. anthranilate phosphoribosyltransferase (r_0202)
   anthranilate + PRPP => diphosphate + N-(5-phospho-beta-D-ribosyl)anthranilate  (cytoplasm)
   Genes: TRP4 [YDR354W]

12. phosphoribosylanthranilate isomerase (r_0913)
   N-(5-phospho-beta-D-ribosyl)anthranilate => 1-(2-carboxyphenylamino)-1-deoxy-D-ribulose 5-phosphate  (cytoplasm)
   Genes: TRP1 [YDR007W]

13. indole-3-glycerol-phosphate synthase (r_0566)
   1-(2-carboxyphenylamino)-1-deoxy-D-ribulose 5-phosphate + H+ => 1-C-(indol-3-yl)glycerol 3-phosphate + CO2 + H2O  (cytoplasm)
   Genes: TRP3 [YKL211C]

14. tryptophan synthase (indoleglycerol phosphate) (r_1055)
   1-C-(indol-3-yl)glycerol 3-phosphate + L-serine => glyceraldehyde 3-phosphate + H2O + L-tryptophan  (cytoplasm)
   Genes: TRP5 [YGL026C]

15. tryptophan transaminase (r_1056)
   2-oxoglutarate + L-tryptophan => indole-3-pyruvate + L-glutamate  (cytoplasm)
   Genes: ARO8 [YGL202W]

16. phenylalanine transaminase (r_0851)
   2-oxoglutarate + L-phenylalanine <=> keto-phenylpyruvate + L-glutamate  (cytoplasm)
   Genes: ARO8 [YGL202W]
   Note: MetaNetX ID curated (PR #220)

17. chorismate mutase (r_0278)
   chorismate => prephenate  (cytoplasm)
   Genes: ARO7 [YPR060C]

18. prephenate dehydratase (r_0938)
   H+ + prephenate => CO2 + H2O + keto-phenylpyruvate  (cytoplasm)
   Genes: PHA2 [YNL316C]
   Note: MetaNetX ID curated (PR #220)

Genes: ARO3, ARO4, ARO1, TRP4, TRP2, TRP3, ARO7, ARO2, ARO8, TRP1, PHA2, TYR1, TRP5